Cardiolipin Biosynthesis CL(i-12:0/a-15:0/a-15:0/17:0) (SMP0415189)

Organism: Mus musculus
Category: Metabolite Pathway / Metabolic

Summary:
Cardiolipin (CL) is an important component of the inner mitochondrial membrane where it constitutes about 20% of the total lipid composition. It is essential for the optimal function of numerous enzymes that are involved in mitochondrial energy metabolism (Wikipedia). Cardiolipin biosynthesis occurs mainly in the mitochondria, but there also exists an alternative synthesis route for CDP-diacylglycerol that takes place in the endoplasmic reticulum. This second route may supplement this pathway. All membrane-localized enzymes are coloured dark green in the image. First, dihydroxyacetone phosphate (or glycerone phosphate) from glycolysis is used by the cytosolic enzyme glycerol-3-phosphate dehydrogenase [NAD(+)] to synthesize sn-glycerol 3-phosphate. Second, the mitochondrial outer membrane enzyme glycerol-3-phosphate acyltransferase esterifies an acyl-group to the sn-1 position of sn-glycerol 3-phosphate to form 1-acyl-sn-glycerol 3-phosphate (lysophosphatidic acid or LPA). Third, the enzyme 1-acyl-sn-glycerol-3-phosphate acyltransferase converts LPA into phosphatidic acid (PA or 1,2-diacyl-sn-glycerol 3-phosphate) by esterifying an acyl-group to the sn-2 position of the glycerol backbone. PA is then transferred to the inner mitochondrial membrane to continue cardiolipin synthesis. Fourth, magnesium-dependent phosphatidate cytidylyltransferase catalyzes the conversion of PA into CDP-diacylglycerol. Fifth, CDP-diacylglycerol--glycerol-3-phosphate 3-phosphatidyltransferase synthesizes phosphatidylglycerophosphate (PGP). Sixth, phosphatidylglycerophosphatase and protein-tyrosine phosphatase dephosphorylates PGP to form phosphatidylglycerol (PG). Last, cardiolipin synthase catalyzes the synthesis of cardiolipin by transferring a phosphatidyl group from a second CDP-diacylglycerol to PG. It requires a divalent metal cation cofactor.

Reactions among these elements:
1. Dihydroxyacetone phosphate + NADH => Glycerol 3-phosphate + NAD; catalyst: Glycerol-3-phosphate dehydrogenase [NAD(+)], cytoplasmic (Gpd1)
2. Isododecanoyl-CoA + Glycerol 3-phosphate => Coenzyme A + LysoPA(i-12:0/0:0); catalyst: Glycerol-3-phosphate acyltransferase
3. LysoPA(i-12:0/0:0) + Anteisopentadecanoyl-CoA => PA(i-12:0/a-15:0) + Coenzyme A; catalyst: 1-Acyl-sn-glycerol-3-phosphate acyltransferase epsilon
4. Cytidine triphosphate + PA(i-12:0/a-15:0) => Pyrophosphate + CDP-DG(i-12:0/a-15:0); catalyst: Phosphatidate cytidylyltransferase 2
5. CDP-DG(i-12:0/a-15:0) + Glycerol 3-phosphate => PGP(i-12:0/a-15:0) + Cytidine monophosphate; catalyst: CDP-diacylglycerol--glycerol-3-phosphate 3-phosphatidyltransferase, mitochondrial

Proteins:
Glycerol-3-phosphate dehydrogenase [NAD(+)], cytoplasmic (Gpd1, P13707); Glycerol-3-phosphate dehydrogenase [NAD(+)], cytoplasmic (Gpd1, Q5DTS5); 1-Acyl-sn-glycerol-3-phosphate acyltransferase epsilon (Agpat5, Q9D1E8); 1-acyl-sn-glycerol-3-phosphate acyltransferase epsilon (Agpat5, Q8CGN6); Phosphatidate cytidylyltransferase 2 (Cds2, Q99L43); Phosphatidate cytidylyltransferase 2 (Cds2, Q6NSU1); CDP-diacylglycerol--glycerol-3-phosphate 3-phosphatidyltransferase, mitochondrial (Pgs1, Q8BHF7); CDP-diacylglycerol--glycerol-3-phosphate 3-phosphatidyltransferase, mitochondrial (Pgs1, Q8R4R7); Phosphatidylglycerophosphatase and protein-tyrosine phosphatase 1 (Ptpmt1, Q66GT5); Phosphatidylglycerophosphatase and protein-tyrosine phosphatase 1 (Ptpmt1, Q9D622); Glycerol-3-phosphate acyltransferase; Cardiolipin synthase

Genes in the diagram:
Gpam, Crls1

Metabolites:
Anteisopentadecanoyl-CoA; CDP-DG(i-12:0/a-15:0); Coenzyme A; Cytidine monophosphate; Cytidine triphosphate; Dihydroxyacetone phosphate; Glycerol 3-phosphate; Hydrogen Ion; Isododecanoyl-CoA; LysoPA(i-12:0/0:0); NAD; NADH; PA(i-12:0/a-15:0); PG(16:0/16:0); PGP(i-12:0/a-15:0); Phosphate; Pyrophosphate; Water

References:
PMID 3027100, PMID 3755721, PMID 3015943, PMID 1721057, PMID 16682971, PMID 16141072